iAalg (maureencarey/paradigm): Sphingolipid metabolism
Organism: an organism or community that the file does not name
4 reactions and 1 gene.
The model file names no subsystems; reactions are grouped by the subsystem or pathway that their identifiers have in BiGG, VMH, KEGG or MetaCyc, so a group may be only a fragment of its pathway.

1. Serine C palmitoyltransferase, EC 2.3.1.50
   H+ + Palmitoyl-CoA (n-C16:0CoA) + L-Serine -> 3 Dehydrosphinganine + CO2 + Coenzyme A  (cytoplasm)
   Rhea 14763, 14761; KEGG R01281; MetaNetX MNXR104347

2. 3 Dehydrosphinganine reductase, EC 1.1.1.102
   3 Dehydrosphinganine + H+ + Nicotinamide adenine dinucleotide phosphate - reduced -> Nicotinamide adenine dinucleotide phosphate + Sphinganine  (cytoplasm)
   Genes: H312_00534
   Rhea 22643, 22642; KEGG R02978; MetaNetX MNXR94866

3. Ceramide 3 synthase  24C
   Ceramide 2 Phytosphingosinen C240 + H+ + Nicotinamide adenine dinucleotide phosphate - reduced + O2 -> Ceramide 3 Phytosphingosinen C240OH + H2O + Nicotinamide adenine dinucleotide phosphate  (cytoplasm)
   MetaNetX MNXR96642

4. Ceramide 3 synthase  26C
   Ceramide 2 Phytosphingosinen C260 + H+ + Nicotinamide adenine dinucleotide phosphate - reduced + O2 -> Ceramide 3 Phytosphingosinen C260OH + H2O + Nicotinamide adenine dinucleotide phosphate  (cytoplasm)
   MetaNetX MNXR96643